A KEGG organism pathway
Organism: Shewanella yunxiaonensis (Prokaryotes > Bacteria > other Gammaproteobacteria > Shewanella) (part 2 of 2)
The steps and any description are KEGG's general ones. This genome's genes are matched to them by orthology.

## Reaction sequence 11
3) 8-Amino-7-oxononanoate => 7,8-Diaminononanoate. S-Adenosyl-L-methionine + 8-Amino-7-oxononanoate <=> S-Adenosyl-4-methylthio-2-oxobutanoate + 7,8-Diaminononanoate (R03231, EC 2.6.1.62). Catalysed by adenosylmethionine---8-amino-7-oxononanoate aminotransferase: bioA (KDN34_06505).
4) 7,8-Diaminononanoate => Dethiobiotin. ATP + 7,8-Diaminononanoate + CO2 <=> ADP + Orthophosphate + Dethiobiotin (R03182, EC 6.3.3.3). Catalysed by dethiobiotin synthetase: bioD (KDN34_06525).
5) Dethiobiotin => Biotin. Dethiobiotin + Sulfur donor + 2 S-Adenosyl-L-methionine + 2 e- + 2 H+ <=> Biotin + 2 L-Methionine + 2 5'-Deoxyadenosine (R01078, EC 2.8.1.6). Catalysed by biotin synthase: bioB (KDN34_06510).

## Reaction sequence 12
1) GTP => (8S)-3',8-Cyclo-7,8-dihydroguanosine 5'-triphosphate. GTP + S-Adenosyl-L-methionine + Reduced acceptor <=> (8S)-3',8-Cyclo-7,8-dihydroguanosine 5'-triphosphate + 5'-Deoxyadenosine + L-Methionine + Acceptor (R09394, EC 4.1.99.22). Catalysed by GTP 3',8-cyclase: moaA (KDN34_00525), moaA (KDN34_16905).
2) (8S)-3',8-Cyclo-7,8-dihydroguanosine 5'-triphosphate => Precursor Z. (8S)-3',8-Cyclo-7,8-dihydroguanosine 5'-triphosphate + H2O <=> Precursor Z + Diphosphate (R11372, EC 4.6.1.17). Catalysed by cyclic pyranopterin monophosphate synthase: moaC (KDN34_00530).
3) Precursor Z => Molybdopterin. Precursor Z + 2 Thiocarboxy-[sulfur-carrier protein] <=> Molybdopterin + 2 Sulfur-carrier protein (R09395, EC 2.8.1.12). Catalysed by molybdopterin synthase catalytic subunit: moaE (KDN34_00540).
4) Molybdopterin => Adenylated molybdopterin. ATP + Molybdopterin <=> Diphosphate + Adenylated molybdopterin (R09726, EC 2.7.7.75). Catalysed by molybdopterin adenylyltransferase: mog (KDN34_16985).
5) Adenylated molybdopterin => Molybdoenzyme molybdenum cofactor. Adenylated molybdopterin + Molybdate <=> Molybdoenzyme molybdenum cofactor + AMP + H2O (R09735, EC 2.10.1.1). Catalysed by molybdopterin molybdotransferase: KDN34_00600, KDN34_16910.

## Reaction sequence 13
1) IMP => N6-(1,2-Dicarboxyethyl)-AMP. GTP + IMP + L-Aspartate <=> GDP + Orthophosphate + N6-(1,2-Dicarboxyethyl)-AMP (R01135, EC 6.3.4.4). Catalysed by adenylosuccinate synthase: KDN34_02180.
2) N6-(1,2-Dicarboxyethyl)-AMP => AMP. N6-(1,2-Dicarboxyethyl)-AMP <=> Fumarate + AMP (R01083, EC 4.3.2.2). Catalysed by adenylosuccinate lyase: purB (KDN34_09875).
3) AMP => ADP. ATP + AMP <=> 2 ADP (R00127, EC 2.7.4.3). Catalysed by adenylate kinase: adk (KDN34_06275).
4) ADP => ATP. ATP + NDP <=> ADP + Nucleoside triphosphate (R00331, EC 2.7.4.6). Catalysed by nucleoside-diphosphate kinase: ndk.

## Reaction sequence 14
1) Tetrahydrofolate => 5,10-Methylenetetrahydrofolate. 5,10-Methylenetetrahydrofolate + Glycine + H2O <=> Tetrahydrofolate + L-Serine (R00945, EC 2.1.2.1). Catalysed by glycine hydroxymethyltransferase: KDN34_04670.
2) 5,10-Methylenetetrahydrofolate <=> 5,10-Methenyltetrahydrofolate. 5,10-Methylenetetrahydrofolate + NADP+ <=> 5,10-Methenyltetrahydrofolate + NADPH (R01220, EC 1.5.1.5). Catalysed by methylenetetrahydrofolate dehydrogenase (NADP+) / methenyltetrahydrofolate cyclohydrolase: folD (KDN34_10610).
3) 5,10-Methenyltetrahydrofolate <=> 10-Formyltetrahydrofolate. 5,10-Methenyltetrahydrofolate + H2O <=> 10-Formyltetrahydrofolate + H+ (R01655, EC 3.5.4.9). Catalysed by methylenetetrahydrofolate dehydrogenase (NADP+) / methenyltetrahydrofolate cyclohydrolase: folD.
4) 10-Formyltetrahydrofolate => Tetrahydrofolate. Tetrahydrofolate + Formate + ATP <=> ADP + Orthophosphate + 10-Formyltetrahydrofolate (R00943, EC 6.3.4.3). Catalysed by formate--tetrahydrofolate ligase: KDN34_02115.

## Reaction sequence 15
1) Octanoyl-[acp] => [Lipoyl-carrier protein E2]-N6-octanoyl-L-lysine. Octanoyl-[acp] + Lipoyl-carrier protein E2 <=> [Lipoyl-carrier protein E2]-N6-octanoyl-L-lysine + Acyl-carrier protein (R12427, EC 2.3.1.181). Catalysed by lipoyl(octanoyl) transferase: lipB (KDN34_12820).
2) [Lipoyl-carrier protein E2]-N6-octanoyl-L-lysine => Enzyme N6-(dihydrolipoyl)lysine. [Lipoyl-carrier protein E2]-N6-octanoyl-L-lysine + [Fe-S] cluster scaffold protein carrying a [4Fe-4S]2+ cluster + 2 S-Adenosyl-L-methionine + 2 Reduced [2Fe-2S] ferredoxin + 8 H+ <=> Enzyme N6-(dihydrolipoyl)lysine + [Fe-S] cluster scaffold protein + 2 Hydrogen sulfide + 4 Fe2+ + 2 L-Methionine + 2 5'-Deoxyadenosine + 2 Oxidized [2Fe-2S] ferredoxin (R12423, EC 2.8.1.8). Catalysed by lipoyl synthase: lipA (KDN34_12825).
3) From the substrate of step 1: Octanoyl-[acp] => [Glycine cleavage system H]-N6-octanoyl-L-lysine. Octanoyl-[acp] + Glycine cleavage system H <=> [Glycine cleavage system H]-N6-octanoyl-L-lysine + Acyl-carrier protein (R12428, EC 2.3.1.181). Catalysed by lipoyl(octanoyl) transferase: lipB.
4) [Glycine cleavage system H]-N6-octanoyl-L-lysine => Dihydrolipoylprotein. [Glycine cleavage system H]-N6-octanoyl-L-lysine + [Fe-S] cluster scaffold protein carrying a [4Fe-4S]2+ cluster + 2 S-Adenosyl-L-methionine + 2 Reduced [2Fe-2S] ferredoxin + 8 H+ <=> Dihydrolipoylprotein + [Fe-S] cluster scaffold protein + 2 Hydrogen sulfide + 4 Fe2+ + 2 L-Methionine + 2 5'-Deoxyadenosine + 2 Oxidized [2Fe-2S] ferredoxin (R12424, EC 2.8.1.8). Catalysed by lipoyl synthase: lipA.

## Reaction sequence 16
1) L-Glutamate => gamma-L-Glutamyl-L-cysteine. ATP + L-Glutamate + L-Cysteine <=> ADP + Orthophosphate + gamma-L-Glutamyl-L-cysteine (R00894, EC 6.3.2.2). Catalysed by glutamate---cysteine ligase: KDN34_11230.
2) gamma-L-Glutamyl-L-cysteine => Glutathione. ATP + gamma-L-Glutamyl-L-cysteine + Glycine <=> ADP + Orthophosphate + Glutathione (R00497, EC 6.3.2.3). Catalysed by glutathione synthase: gshB (KDN34_13885).

## Reaction sequence 17 (genes listed for only part of it)
1) Malonyl-[acyl-carrier protein] => Malonyl-[acp] methyl ester. S-Adenosyl-L-methionine + Malonyl-[acyl-carrier protein] <=> S-Adenosyl-L-homocysteine + Malonyl-[acp] methyl ester (R09543, EC 2.1.1.197). Catalysed by malonyl-CoA O-methyltransferase: KDN34_06520.
2) Malonyl-[acp] methyl ester => 3-Ketoglutaryl-[acp] methyl ester. Malonyl-[acp] methyl ester + Malonyl-[acyl-carrier protein] <=> 3-Ketoglutaryl-[acp] methyl ester + CO2 + Acyl-carrier protein (R10115, EC 2.3.1.179, 2.3.1.41). Catalysed by 3-oxoacyl-[acyl-carrier-protein] synthase I: fabB (KDN34_07165), KDN34_16315; 3-oxoacyl-[acyl-carrier-protein] synthase II: fabF (KDN34_09995), KDN34_16330.
3) 3-Ketoglutaryl-[acp] methyl ester => 3-Hydroxyglutaryl-[acp] methyl ester. 3-Ketoglutaryl-[acp] methyl ester + NADPH + H+ <=> 3-Hydroxyglutaryl-[acp] methyl ester + NADP+ (R10116, EC 1.1.1.100). Catalysed by 3-oxoacyl-[acyl-carrier protein] reductase: fabG (KDN34_10005), KDN34_10730, KDN34_14675, KDN34_16325.
4) 3-Hydroxyglutaryl-[acp] methyl ester => Enoylglutaryl-[acp] methyl ester. 3-Hydroxyglutaryl-[acp] methyl ester <=> Enoylglutaryl-[acp] methyl ester + H2O (R10117, EC 4.2.1.59). Catalysed by 3-hydroxyacyl-[acyl-carrier-protein] dehydratase: fabZ (KDN34_11570).
5) Enoylglutaryl-[acp] methyl ester => Glutaryl-[acp] methyl ester. Reaction R10118. No gene is listed for this step.
6) Glutaryl-[acp] methyl ester => 3-Ketopimeloyl-[acp] methyl ester. Glutaryl-[acp] methyl ester + Malonyl-[acyl-carrier protein] <=> 3-Ketopimeloyl-[acp] methyl ester + CO2 + Acyl-carrier protein (R10119, EC 2.3.1.179, 2.3.1.41). Catalysed by 3-oxoacyl-[acyl-carrier-protein] synthase I: fabB, KDN34_16315; 3-oxoacyl-[acyl-carrier-protein] synthase II: fabF, KDN34_16330.
7) 3-Ketopimeloyl-[acp] methyl ester => 3-Hydroxypimeloyl-[acp] methyl ester. 3-Ketopimeloyl-[acp] methyl ester + NADPH + H+ <=> 3-Hydroxypimeloyl-[acp] methyl ester + NADP+ (R10120, EC 1.1.1.100). Catalysed by 3-oxoacyl-[acyl-carrier protein] reductase: fabG, KDN34_10730, KDN34_14675, KDN34_16325.
8) 3-Hydroxypimeloyl-[acp] methyl ester => Enoylpimeloyl-[acp] methyl ester. 3-Hydroxypimeloyl-[acp] methyl ester <=> Enoylpimeloyl-[acp] methyl ester + H2O (R10121, EC 4.2.1.59). Catalysed by 3-hydroxyacyl-[acyl-carrier-protein] dehydratase: fabZ.
9) Enoylpimeloyl-[acp] methyl ester => Pimeloyl-[acyl-carrier protein] methyl ester. Reaction R10122. No gene is listed for this step.
10) Pimeloyl-[acyl-carrier protein] methyl ester => Pimeloyl-[acyl-carrier protein]. Pimeloyl-[acyl-carrier protein] methyl ester + H2O <=> Pimeloyl-[acyl-carrier protein] + Methanol (R09725, EC 3.1.1.85). Catalysed by pimeloyl-[acyl-carrier protein] methyl ester esterase: bioH (KDN34_00270).

## Reaction sequence 18 (genes listed for only part of it)
1) L-Glutamyl-tRNA(Glu) => (S)-4-Amino-5-oxopentanoate. Reaction R04109 (hemA), as in step 2 of reaction sequence 1.
2) (S)-4-Amino-5-oxopentanoate => 5-Aminolevulinate. Reaction R02272 (hemL), as in step 3 of reaction sequence 1.
3) 5-Aminolevulinate => Porphobilinogen. Reaction R00036 (hemB), as in step 4 of reaction sequence 1.
4) Porphobilinogen => Hydroxymethylbilane. Reaction R00084 (hemC), as in step 5 of reaction sequence 1.
5) Hydroxymethylbilane => Uroporphyrinogen III. Reaction R03165 (KDN34_01635), as in step 6 of reaction sequence 1.
6) Uroporphyrinogen III => Precorrin 2. 2 S-Adenosyl-L-methionine + Uroporphyrinogen III <=> 2 S-Adenosyl-L-homocysteine + Precorrin 2 (R03194, EC 2.1.1.107). Catalysed by uroporphyrin-III C-methyltransferase: cobA (KDN34_03330), cobA (KDN34_06550); uroporphyrin-III C-methyltransferase: KDN34_01630.
7) Precorrin 2 => Sirohydrochlorin. Precorrin 2 + NAD+ <=> Sirohydrochlorin + NADH + H+ (R03947, EC 1.3.1.76). Catalysed by precorrin-2 dehydrogenase: KDN34_06115.
8) Sirohydrochlorin => Siroheme. Reaction R02864. No gene is listed for this step.

## Reaction sequence 19
1) L-Glutamine => Carbamoyl phosphate. 2 ATP + L-Glutamine + HCO3- + H2O <=> 2 ADP + Orthophosphate + L-Glutamate + Carbamoyl phosphate (R00575, EC 6.3.5.5). Catalysed by carbamoyl-phosphate synthase large subunit: carB (KDN34_03945); carbamoyl-phosphate synthase small subunit: carA (KDN34_03940).
2) Carbamoyl phosphate => N-Carbamoyl-L-aspartate. Carbamoyl phosphate + L-Aspartate <=> Orthophosphate + N-Carbamoyl-L-aspartate (R01397, EC 2.1.3.2). Catalysed by aspartate carbamoyltransferase catalytic subunit: KDN34_12120.
3) N-Carbamoyl-L-aspartate => (S)-Dihydroorotate. (S)-Dihydroorotate + H2O <=> N-Carbamoyl-L-aspartate (R01993, EC 3.5.2.3). Catalysed by dihydroorotase: pyrC (KDN34_01110).
4) (S)-Dihydroorotate => Orotate. (S)-Dihydroorotate + Quinone <=> Orotate + Hydroquinone (R01868, EC 1.3.5.2). Catalysed by dihydroorotate dehydrogenase: pyrD (KDN34_09670).
5) Orotate + 5-Phospho-alpha-D-ribose 1-diphosphate => Orotidine 5'-phosphate. Orotidine 5'-phosphate + Diphosphate <=> Orotate + 5-Phospho-alpha-D-ribose 1-diphosphate (R01870, EC 2.4.2.10). Catalysed by orotate phosphoribosyltransferase: pyrE (KDN34_01100).
6) Orotidine 5'-phosphate => UMP. Orotidine 5'-phosphate <=> UMP + CO2 (R00965, EC 4.1.1.23). Catalysed by orotidine-5'-phosphate decarboxylase: pyrF (KDN34_08925).

## Reaction sequence 20 (genes listed for only part of it)
1) Cob(II)yrinate a,c diamide => Adenosyl cobyrinate a,c diamide. 2 ATP + 2 Cob(II)yrinate a,c diamide + [Reduced NADPH---hemoprotein reductase] <=> 2 Triphosphate + 2 Adenosyl cobyrinate a,c diamide + [Oxidized NADPH---hemoprotein reductase] (R12184, EC 2.5.1.17). Catalysed by cob(I)alamin adenosyltransferase: cobO (KDN34_02780).
2) Adenosyl cobyrinate a,c diamide => Adenosyl cobyrinate hexaamide. Reaction R05225. No gene is listed for this step.
3) Adenosyl cobyrinate hexaamide => Adenosyl cobinamide. ATP + Adenosyl cobyrinate hexaamide + (R)-1-Aminopropan-2-ol <=> ADP + Orthophosphate + Adenosyl cobinamide (R07302, EC 6.3.1.10). Catalysed by adenosylcobinamide-phosphate synthase: KDN34_12060.
4) Adenosyl cobinamide => Adenosyl cobinamide phosphate. Reaction R05221 or R06558. No gene is listed for this step.
Alternative to steps 3-4: Adenosyl cobyrinate hexaamide => Adenosyl cobinamide phosphate. Adenosyl cobyrinate hexaamide + D-1-Aminopropan-2-ol O-phosphate + ATP <=> Adenosyl cobinamide phosphate + ADP + Orthophosphate (R06529, EC 6.3.1.10). Catalysed by adenosylcobinamide-phosphate synthase: KDN34_12060.
5) Adenosyl cobinamide phosphate => Adenosine-GDP-cobinamide. Reaction R05222. No gene is listed for this step.
6) New starting compound: Dimethylbenzimidazole => N1-(5-Phospho-alpha-D-ribosyl)-5,6-dimethylbenzimidazole. Nicotinate D-ribonucleotide + Dimethylbenzimidazole <=> Nicotinate + N1-(5-Phospho-alpha-D-ribosyl)-5,6-dimethylbenzimidazole + H+ (R04148, EC 2.4.2.21). Catalysed by nicotinate-nucleotide--dimethylbenzimidazole phosphoribosyltransferase: cobT (KDN34_02770).
7) N1-(5-Phospho-alpha-D-ribosyl)-5,6-dimethylbenzimidazole => alpha-Ribazole. N1-(5-Phospho-alpha-D-ribosyl)-5,6-dimethylbenzimidazole + H2O <=> alpha-Ribazole + Orthophosphate (R04594, EC 3.1.3.73). Catalysed by alpha-ribazole phosphatase: KDN34_02755.
8) Adenosine-GDP-cobinamide + alpha-Ribazole => Cobamide coenzyme. Cobamide coenzyme + GMP <=> Adenosine-GDP-cobinamide + alpha-Ribazole (R05223, EC 2.7.8.26). Catalysed by adenosylcobinamide-GDP ribazoletransferase: KDN34_02775.

## Reaction sequence 21 (genes listed for only part of it)
1) L-Valine <=> 3-Methyl-2-oxobutanoic acid. L-Valine + 2-Oxoglutarate <=> 3-Methyl-2-oxobutanoic acid + L-Glutamate (R01214, EC 2.6.1.42). Catalysed by branched-chain amino acid aminotransferase: KDN34_15850.
2) 3-Methyl-2-oxobutanoic acid => 2-Dehydropantoate. 5,10-Methylenetetrahydrofolate + 3-Methyl-2-oxobutanoic acid + H2O <=> Tetrahydrofolate + 2-Dehydropantoate (R01226, EC 2.1.2.11). Catalysed by 3-methyl-2-oxobutanoate hydroxymethyltransferase: panB (KDN34_03520).
3) 2-Dehydropantoate => (R)-Pantoate. (R)-Pantoate + NADP+ <=> 2-Dehydropantoate + NADPH + H+ (R02472, EC 1.1.1.169). Catalysed by 2-dehydropantoate 2-reductase: KDN34_04600, KDN34_12375, KDN34_13280.
4) New starting compound: L-Aspartate => beta-Alanine. Reaction R00489. No gene is listed for this step.
5) (R)-Pantoate + beta-Alanine => Pantothenate. ATP + (R)-Pantoate + beta-Alanine <=> AMP + Diphosphate + Pantothenate (R02473, EC 6.3.2.1). Catalysed by pantoate--beta-alanine ligase: panC (KDN34_03515).

## Further reactions
Adenylyl-[sulfur-carrier protein] => Thiocarboxy-[sulfur-carrier protein]. [Enzyme]-S-sulfanylcysteine + Adenylyl-[sulfur-carrier protein] + Reduced acceptor <=> AMP + Thiocarboxy-[sulfur-carrier protein] + [Enzyme]-cysteine + Acceptor (R07461, EC 2.8.1.4). Catalysed by tRNA uracil 4-sulfurtransferase: thiI (KDN34_11495).
Thiamin monophosphate => Thiamin diphosphate. ATP + Thiamin monophosphate <=> ADP + Thiamin diphosphate (R00617, EC 2.7.4.16). Catalysed by thiamine-monophosphate kinase: thiL (KDN34_04705).
Coproporphyrin III => Fe-coproporphyrin III. Fe-coproporphyrin III + 2 H+ <=> Coproporphyrin III + Fe2+ (R11329, EC 4.99.1.9). Catalysed by protoporphyrin/coproporphyrin ferrochelatase: hemH.
D-Glucose 1-phosphate => UDP-glucose. UTP + D-Glucose 1-phosphate <=> Diphosphate + UDP-glucose (R00289, EC 2.7.7.9). Catalysed by UTP--glucose-1-phosphate uridylyltransferase: galU (KDN34_05865).
UDP-glucose => UDP-glucuronate. UDP-glucose + H2O + 2 NAD+ <=> UDP-glucuronate + 2 NADH + 2 H+ (R00286, EC 1.1.1.22). Catalysed by UDPglucose 6-dehydrogenase: KDN34_05700.
Thiamin monophosphate => Thiamine. Thiamin monophosphate + H2O <=> Thiamine + Orthophosphate (R02135, EC 3.1.3.1). Catalysed by alkaline phosphatase: KDN34_13890, KDN34_14355, KDN34_14360.
8-Amino-7-(carboxyamino)nonanoate => Dethiobiotin. 8-Amino-7-(carboxyamino)nonanoate + ATP <=> Dethiobiotin + ADP + Orthophosphate (R12934, EC 6.3.3.3). Catalysed by dethiobiotin synthetase: bioD.
Chorismate => 4-Amino-4-deoxychorismate. Chorismate + L-Glutamine <=> 4-Amino-4-deoxychorismate + L-Glutamate (R01716, EC 2.6.1.85). Catalysed by para-aminobenzoate synthetase component II: KDN34_14130; para-aminobenzoate synthetase component I: pabB (KDN34_08585).
4-Amino-4-deoxychorismate => 4-Aminobenzoate. 4-Amino-4-deoxychorismate <=> 4-Aminobenzoate + Pyruvate (R05553, EC 4.1.3.38). Catalysed by 4-amino-4-deoxychorismate lyase: pabC (KDN34_09780).
Phylloquinone => Phylloquinol. Phylloquinone + NADH + H+ <=> Phylloquinol + NAD+ (R03816, EC 1.6.5.2). Catalysed by NAD(P)H dehydrogenase (quinone): KDN34_11145.
Heme => Heme O. Heme + H2O + trans,trans-Farnesyl diphosphate <=> Heme O + Diphosphate (R07411, EC 2.5.1.141). Catalysed by heme o synthase: cyoE (KDN34_17260).
GTP => 7,8-Dihydroneopterin 3'-triphosphate. GTP + H2O <=> 7,8-Dihydroneopterin 3'-triphosphate + Formate (R00424, EC 3.5.4.16). Catalysed by GTP cyclohydrolase IA: folE.
Menaquinone => Menaquinol. Menaquinone + H+ + NADH <=> Menaquinol + NAD+ (R02964, EC 1.6.5.2). Catalysed by NAD(P)H dehydrogenase (quinone): KDN34_11145.
NAD+ => NADP+. ATP + NAD+ <=> ADP + NADP+ (R00104, EC 2.7.1.23). Catalysed by NAD+ kinase: nadK (KDN34_04750).
Dihydrofolate <=> Folate. Dihydrofolate + NAD+ <=> Folate + NADH + H+ (R02235, EC 1.5.1.3). Catalysed by dihydrofolate reductase: KDN34_03765.
Folate => Tetrahydrofolate. Tetrahydrofolate + 2 NAD+ <=> Folate + 2 NADH + 2 H+ (R00937, EC 1.5.1.3). Catalysed by dihydrofolate reductase: KDN34_03765.
Tetrahydrofolate <=> THF-L-glutamate. ATP + Tetrahydrofolate + L-Glutamate <=> ADP + Orthophosphate + THF-L-glutamate (R00942, EC 6.3.2.17). Catalysed by dihydrofolate synthase / folylpolyglutamate synthase: folC.
Folate => Tetrahydrofolate. Tetrahydrofolate + 2 NADP+ <=> Folate + 2 NADPH + 2 H+ (R00940, EC 1.5.1.3). Catalysed by dihydrofolate reductase: KDN34_03765.
Dihydrofolate <=> Folate. Dihydrofolate + NADP+ <=> Folate + NADPH + H+ (R02236, EC 1.5.1.3). Catalysed by dihydrofolate reductase: KDN34_03765.
UDP-glucuronate <=> UDP-D-galacturonate (R01385, EC 5.1.3.6). Catalysed by UDP-glucuronate 4-epimerase: KDN34_05705.
Enzyme N6-(dihydrolipoyl)lysine <=> Enzyme N6-(lipoyl)lysine. Enzyme N6-(dihydrolipoyl)lysine + NAD+ <=> Enzyme N6-(lipoyl)lysine + NADH + H+ (R07618, EC 1.8.1.4). Catalysed by dihydrolipoyl dehydrogenase: lpdA (KDN34_01400).
L-Methionine => S-Adenosyl-L-methionine. Orthophosphate + Diphosphate + S-Adenosyl-L-methionine <=> ATP + L-Methionine + H2O (R00177, EC 2.5.1.6). Catalysed by S-adenosylmethionine synthetase: metK (KDN34_03455).
Nicotinamide => Nicotinate. Nicotinamide + H2O <=> Nicotinate + Ammonia (R01268, EC 3.5.1.19). Catalysed by nicotinamidase/pyrazinamidase: KDN34_15320.
Nicotinate => Nicotinate D-ribonucleotide. Nicotinate D-ribonucleotide + Diphosphate + ADP + Orthophosphate <=> Nicotinate + 5-Phospho-alpha-D-ribose 1-diphosphate + ATP + H2O + H+ (R01724, EC 6.3.4.21). Catalysed by nicotinate phosphoribosyltransferase: pncB (KDN34_15315).
Cob(I)alamin => Cobamide coenzyme. ATP + Cob(I)alamin <=> Triphosphate + Cobamide coenzyme (R01492, EC 2.5.1.17). Catalysed by cob(I)alamin adenosyltransferase: cobO.
L-Cysteine => [Enzyme]-S-sulfanylcysteine. [Enzyme]-cysteine + L-Cysteine <=> [Enzyme]-S-sulfanylcysteine + L-Alanine (R07460, EC 2.8.1.7). Catalysed by cysteine desulfurase: KDN34_06190, nifS (KDN34_14210).
7,8-Dihydrobiopterin => Tetrahydrobiopterin. Tetrahydrobiopterin + NADP+ <=> 7,8-Dihydrobiopterin + NADPH + H+ (R11765, EC 1.5.1.3). Catalysed by dihydrofolate reductase: KDN34_03765.
THF-polyglutamate <=> THF-polyglutamate. ATP + THF-polyglutamate(n) + L-Glutamate <=> ADP + Orthophosphate + THF-polyglutamate(n+1) (R04241, EC 6.3.2.17). Catalysed by dihydrofolate synthase / folylpolyglutamate synthase: folC.

## Other genes on the map
KDN34_11725: SCP2 sterol-binding domain-containing protein [K24843]

This pathway is Biosynthesis of cofactors - Shewanella yunxiaonensis.
KEGG pathway syk01240

## Modules complete in this genome
Riboflavin biosynthesis, plants and bacteria, GTP => riboflavin/FMN/FAD (M00125)
Tetrahydrofolate biosynthesis, GTP => THF (M00126)
Adenine ribonucleotide biosynthesis, IMP => ADP,ATP (M00049)
Pyrimidine ribonucleotide biosynthesis, UMP => UDP/UTP,CDP/CTP (M00052)
C1-unit interconversion, prokaryotes (M00140)
NAD biosynthesis, aspartate => quinolinate => NAD (M00115)
Menaquinone biosynthesis, chorismate (+ polyprenyl-PP) => menaquinol (M00116)
Ubiquinone biosynthesis, prokaryotes, chorismate (+ polyprenyl-PP) => ubiquinol (M00117)
Glutathione biosynthesis, glutamate => glutathione (M00118)
Coenzyme A biosynthesis, pantothenate => CoA (M00120)
Heme biosynthesis, plants and bacteria, glutamate => heme (M00121)
Biotin biosynthesis, pimeloyl-ACP/CoA => biotin (M00123)
Pyridoxal phosphate biosynthesis, erythrose-4P => pyridoxal-P (M00124)
Lipoic acid biosynthesis, plants and bacteria, octanoyl-ACP => dihydrolipoyl-E2/H (M00881)
Molybdenum cofactor biosynthesis, GTP => molybdenum cofactor (M00880)
Ubiquinone biosynthesis, O2-independent, prokaryotes, chorismate (+ polyprenyl-PP) => ubiquinol (M00989)
